One subsystem of EMBL GEMs Alistipes ihumii AP11, a genome-scale metabolic model of Alistipes ihumii AP11: 39 reactions and 30 genes.
The model file names no subsystems; reactions are grouped by the subsystem or pathway that their identifiers have in BiGG, VMH, KEGG or MetaCyc, so a group may be only a fragment of its pathway.

1. 2 Phosphoglycolate transport inout via proton symport
   H+ [extracellular space] + 2-Phosphoglycolate [extracellular space] <=> 2-Phosphoglycolate [cytosol] + H+ [cytosol]

2. 5 Methylthio D ribose transport inout via proton symport
   5-Methylthio-D-ribose [extracellular space] + H+ [extracellular space] <=> 5-Methylthio-D-ribose [cytosol] + H+ [cytosol]

3. N-Acetyl-D-glucosamine transport via PEP:Pyr PTS
   Phosphoenolpyruvate [cytosol] + N-Acetyl-D-glucosamine [extracellular space] => N-Acetyl-D-glucosamine 6-phosphate [cytosol] + Pyruvate [cytosol]

4. AMP transport inout via proton symport
   AMP [extracellular space] + H+ [extracellular space] <=> AMP [cytosol] + H+ [cytosol]

5. L aspartate reversible transport via proton symport
   L-Aspartate [extracellular space] + H+ [extracellular space] <=> L-Aspartate [cytosol] + H+ [cytosol]
   Genes: NQ491_RS01410

6. Calcium efflux  via ABC system, EC 3.6.3, 3.6.3.8
   ATP [cytosol] + Calcium [cytosol] + H2O [cytosol] => ADP [cytosol] + H+ [cytosol] + Phosphate [cytosol] + Calcium [extracellular space]
   Genes: NQ491_RS05135

7. Cadminum transport out via antiport
   Cadmium [cytosol] + H+ [extracellular space] + Potassium [extracellular space] => H+ [cytosol] + Potassium [cytosol] + Cadmium [extracellular space]
   Genes: NQ491_RS08485

8. Citrate transport in via Ni complex
   Citrate [extracellular space] + H+ [extracellular space] + Nickel [extracellular space] => Citrate [cytosol] + H+ [cytosol] + Nickel [cytosol]

9. Copper export via ATPase, EC 3.6.3.4
   ATP [cytosol] + Cu2+ [cytosol] + H2O [cytosol] => ADP [cytosol] + H+ [cytosol] + Phosphate [cytosol] + Cu2+ [extracellular space]
   Genes: NQ491_RS10865

10. Cys Gly transport in via symport
   Cys-Gly [extracellular space] + H+ [extracellular space] => Cys-Gly [cytosol] + H+ [cytosol]

11. Diacetyl transport out via proton antiport
   H+ [extracellular space] + Diacetyl [cytosol] => H+ [cytosol] + Diacetyl [extracellular space]

12. Dextrin transport in via proton symport
   H+ [extracellular space] + Dextrin [extracellular space] => H+ [cytosol] + Dextrin [cytosol]

13. Ethanesulfonate transport via ABC system
   ATP [cytosol] + H2O [cytosol] + Ethanesulfonate [extracellular space] => ADP [cytosol] + H+ [cytosol] + Phosphate [cytosol] + Ethanesulfonate [cytosol]

14. Iron (II) transport via ABC system
   ATP [cytosol] + H2O [cytosol] + Fe2+ [extracellular space] => ADP [cytosol] + Fe2+ [cytosol] + H+ [cytosol] + Phosphate [cytosol]
   Genes: feoB or obgE

15. Formate transport in via proton symport
   Formate [extracellular space] + H+ [extracellular space] => Formate [cytosol] + H+ [cytosol]
   Genes: NQ491_RS05245

16. D galactose transport in via proton symport
   D-Galactose [extracellular space] + H+ [extracellular space] => D-Galactose [cytosol] + H+ [cytosol]
   Genes: gluP

17. Galactitol transport via PEP:Pyr PTS
   Phosphoenolpyruvate [cytosol] + Galactitol [extracellular space] => Galactitol 1-phosphate [cytosol] + Pyruvate [cytosol]

18. L glutamate transport via proton symport  reversible
   L-Glutamate [extracellular space] + H+ [extracellular space] <=> L-Glutamate [cytosol] + H+ [cytosol]
   Genes: NQ491_RS01410

19. Na+/glutamate symport
   L-Glutamate [extracellular space] + Sodium [extracellular space] => L-Glutamate [cytosol] + Sodium [cytosol]
   Genes: NQ491_RS01410

20. Glycerol transport via uniport (facilitated diffusion)
   Glycerol [extracellular space] => Glycerol [cytosol]
   Genes: NQ491_RS01130

21. Hexadecanoate transport via proton symport
   H+ [periplasm] + Hexadecanoate (n-C16:0) [periplasm] => H+ [cytosol] + Hexadecanoate (n-C16:0) [cytosol]
   Genes: NQ491_RS11160

22. Inositol transport in via proton symport
   H+ [extracellular space] + Myo-Inositol [extracellular space] <=> H+ [cytosol] + Myo-Inositol [cytosol]

23. Potassium ABC transporter, EC 3.6.3.12
   ATP [cytosol] + H2O [cytosol] + Potassium [extracellular space] => ADP [cytosol] + H+ [cytosol] + Potassium [cytosol] + Phosphate [cytosol]
   Genes: kdpB and kdpA and NQ491_RS09220

24. MALTHPabc
   ATP [cytosol] + H2O [cytosol] + Maltoheptaose [extracellular space] => ADP [cytosol] + H+ [cytosol] + Maltoheptaose [cytosol] + Phosphate [cytosol]

25. Mannotetraose transport via ABC transporter
   ATP [cytosol] + H2O [cytosol] + Mannotetraose [extracellular space] => ADP [cytosol] + H+ [cytosol] + Phosphate [cytosol] + Mannotetraose [cytosol]

26. Manganese transport via ABC system, EC 3.6.3.35
   ATP [cytosol] + H2O [cytosol] + Mn2+ [extracellular space] => ADP [cytosol] + H+ [cytosol] + Mn2+ [cytosol] + Phosphate [cytosol]
   Genes: NQ491_RS02545 and NQ491_RS02540 and NQ491_RS02245

27. Manganese transport in via proton symport
   H+ [extracellular space] + Mn2+ [extracellular space] => H+ [cytosol] + Mn2+ [cytosol]
   Genes: NQ491_RS03855

28. Phosphate transport via ABC system, EC 3.6.3.27
   ATP [cytosol] + H2O [cytosol] + Phosphate [extracellular space] => ADP [cytosol] + H+ [cytosol] + 2 Phosphate [cytosol]
   Genes: pstB or (pstB and pstA and NQ491_RS07540 and pstC)

29. Phosphate transport in/out via three Na+ symporter
   3 Sodium [extracellular space] + Phosphate [extracellular space] => 3 Sodium [cytosol] + Phosphate [cytosol]
   Genes: NQ491_RS06700

30. Inorganic diphosphatase (sodium translocation)
   H2O [cytosol] + Sodium [cytosol] + Diphosphate [cytosol] => H+ [cytosol] + 2 Phosphate [cytosol] + Sodium [extracellular space]
   Genes: NQ491_RS00590

31. Raffinose transport in via proton symport
   H+ [extracellular space] + Raffinose [extracellular space] => H+ [cytosol] + Raffinose [cytosol]

32. Ferredoxin:NAD oxidoreductase ( 2 protons traslocation)
   3 H+ [cytosol] + NAD+ [cytosol] + Ferredoxin (reduced form 4:2) [cytosol] => NADH [cytosol] + 2 H+ [extracellular space] + Ferredoxin (oxidized form 4:2) [cytosol]
   Genes: NQ491_RS01465 and WP_019245129.1 and rsxC and NQ491_RS01455 and NQ491_RS01445 and WP_081587387.1

33. Sulfate transport in via proton symport
   H+ [extracellular space] + Sulfate [extracellular space] => H+ [cytosol] + Sulfate [cytosol]
   Genes: NQ491_RS03590

34. Sulfur diffusion
   Sulfur [extracellular space] <=> Sulfur [cytosol]
   Genes: none (spontaneous)

35. Thymine transport inout via proton symport
   H+ [extracellular space] + Thymine [extracellular space] <=> H+ [cytosol] + Thymine [cytosol]

36. L tryptophan reversible transport via proton symport
   H+ [extracellular space] + L-Tryptophan [extracellular space] <=> H+ [cytosol] + L-Tryptophan [cytosol]

37. Tetradecanoate transport via proton symport
   H+ [periplasm] + Tetradecanoate (n-C14:0) [periplasm] => H+ [cytosol] + Tetradecanoate (n-C14:0) [cytosol]

38. Zinc transport out via antiport
   Zinc [cytosol] + H+ [extracellular space] + Potassium [extracellular space] => H+ [cytosol] + Potassium [cytosol] + Zinc [extracellular space]
   Genes: NQ491_RS08485

39. Zinc transport via ABC system, EC 3.6.3.5
   ATP [cytosol] + H2O [cytosol] + Zinc [extracellular space] => ADP [cytosol] + H+ [cytosol] + Phosphate [cytosol] + Zinc [cytosol]
   Genes: NQ491_RS02545 and NQ491_RS02540 and NQ491_RS02245

Genes: NQ491_RS01410, NQ491_RS05135, NQ491_RS08485, NQ491_RS10865, feoB, obgE, NQ491_RS05245, gluP, NQ491_RS01130, NQ491_RS11160, kdpB, kdpA, NQ491_RS09220, NQ491_RS02545, NQ491_RS02540, NQ491_RS02245, NQ491_RS03855, pstB, pstA, NQ491_RS07540, pstC, NQ491_RS06700, NQ491_RS00590, NQ491_RS01465, WP_019245129.1, rsxC, NQ491_RS01455, NQ491_RS01445, WP_081587387.1, NQ491_RS03590

Subsystem: Transport